A KEGG organism pathway
Organism: Bacillus sp. YP1 (Prokaryotes > Bacteria > Bacilli > Bacillus)
Projected from a reference pathway through KEGG orthologs, so not all of it need apply to this organism.

## Reactions
* 2-Oxo-3-hydroxy-4-phosphobutanoate <=> O-Phospho-4-hydroxy-L-threonine. O-Phospho-4-hydroxy-L-threonine + 2-Oxoglutarate <=> 2-Oxo-3-hydroxy-4-phosphobutanoate + L-Glutamate (R05085, EC 2.6.1.52). Catalysed by phosphoserine aminotransferase: QF06_03940.
* D-Ribose 5-phosphate + D-Glyceraldehyde 3-phosphate + L-Glutamine => Pyridoxal phosphate. D-Ribose 5-phosphate + D-Glyceraldehyde 3-phosphate + L-Glutamine <=> Pyridoxal phosphate + L-Glutamate + 3 H2O + Orthophosphate (R10089, EC 4.3.3.6). Catalysed by pyridoxal 5'-phosphate synthase pdxS subunit: QF06_19040; pyridoxal 5'-phosphate synthase pdxT subunit: QF06_19045.
* O-Phospho-4-hydroxy-L-threonine => 4-Hydroxy-L-threonine. O-Phospho-4-hydroxy-L-threonine + H2O <=> 4-Hydroxy-L-threonine + Orthophosphate (R05086, EC 4.2.3.1). Catalysed by threonine synthase: QF06_14440.
* Pyridoxal => Pyridoxal phosphate. ATP + Pyridoxal <=> ADP + Pyridoxal phosphate (R00174, EC 2.7.1.35). Catalysed by pyridoxine kinase: QF06_17450.
* Pyridoxine => Pyridoxine phosphate. ATP + Pyridoxine <=> ADP + Pyridoxine phosphate (R01909, EC 2.7.1.35). Catalysed by pyridoxine kinase: QF06_17450.
* Pyridoxamine => Pyridoxamine phosphate. ATP + Pyridoxamine <=> ADP + Pyridoxamine phosphate (R02493, EC 2.7.1.35). Catalysed by pyridoxine kinase: QF06_17450.

This pathway is Vitamin B6 metabolism - Bacillus sp. YP1.
KEGG pathway bacy00750
Class: Metabolism > Metabolism of cofactors and vitamins

## Modules complete in this genome
* Pyridoxal phosphate biosynthesis, R5P + glyceraldehyde-3P + glutamine => pyridoxal-P (M00916)
